Cardiolipin Biosynthesis CL(a-13:0/a-13:0/i-22:0/18:2(9Z,11Z))[rac] (SMP0356444)

Organism: Homo sapiens
Category: Metabolite Pathway / Metabolic

Description
Cardiolipin (CL) is an important component of the inner mitochondrial membrane where it constitutes about 20% of the total lipid composition. It is essential for the optimal function of numerous enzymes that are involved in mitochondrial energy metabolism (Wikipedia). Cardiolipin biosynthesis occurs mainly in the mitochondria, but there also exists an alternative synthesis route for CDP-diacylglycerol that takes place in the endoplasmic reticulum. This second route may supplement this pathway. All membrane-localized enzymes are coloured dark green in the image. First, dihydroxyacetone phosphate (or glycerone phosphate) from glycolysis is used by the cytosolic enzyme glycerol-3-phosphate dehydrogenase [NAD(+)] to synthesize sn-glycerol 3-phosphate. Second, the mitochondrial outer membrane enzyme glycerol-3-phosphate acyltransferase esterifies an acyl-group to the sn-1 position of sn-glycerol 3-phosphate to form 1-acyl-sn-glycerol 3-phosphate (lysophosphatidic acid or LPA). Third, the enzyme 1-acyl-sn-glycerol-3-phosphate acyltransferase converts LPA into phosphatidic acid (PA or 1,2-diacyl-sn-glycerol 3-phosphate) by esterifying an acyl-group to the sn-2 position of the glycerol backbone. PA is then transferred to the inner mitochondrial membrane to continue cardiolipin synthesis. Fourth, magnesium-dependent phosphatidate cytidylyltransferase catalyzes the conversion of PA into CDP-diacylglycerol. Fifth, CDP-diacylglycerol--glycerol-3-phosphate 3-phosphatidyltransferase synthesizes phosphatidylglycerophosphate (PGP). Sixth, phosphatidylglycerophosphatase and protein-tyrosine phosphatase dephosphorylates PGP to form phosphatidylglycerol (PG). Last, cardiolipin synthase catalyzes the synthesis of cardiolipin by transferring a phosphatidyl group from a second CDP-diacylglycerol to PG. It requires a divalent metal cation cofactor.

Proteins
Glycerol-3-phosphate dehydrogenase [NAD(+)], cytoplasmic (GPD1, P21695); 1-Acyl-sn-glycerol-3-phosphate acyltransferase epsilon (AGPAT5, Q9NUQ2); Phosphatidate cytidylyltransferase 2 (CDS2, O95674); CDP-diacylglycerol--glycerol-3-phosphate 3-phosphatidyltransferase, mitochondrial (PGS1, Q32NB8); Phosphatidylglycerophosphatase and protein-tyrosine phosphatase 1 (PTPMT1, Q8WUK0); Cardiolipin synthase (CRLS1, Q9UJA2); Glycerol-3-phosphate acyltransferase

Genes in the diagram
GPAM

Metabolites
Anteisotridecanoyl-CoA; CDP-DG(a-13:0/a-13:0); CDP-DG(i-22:0/18:2(9Z,11Z)); Coenzyme A; Cytidine monophosphate; Cytidine triphosphate; Dihydroxyacetone phosphate; Glycerol 3-phosphate; Hydrogen Ion; LysoPA(a-13:0/0:0); NAD; NADH; PA(a-13:0/a-13:0); PG(16:0/16:0); PGP(a-13:0/a-13:0); Phosphate; Pyrophosphate; Water

Reactions among these elements
1. Dihydroxyacetone phosphate + NADH => Glycerol 3-phosphate + NAD; catalysed by Glycerol-3-phosphate dehydrogenase [NAD(+)], cytoplasmic (GPD1)
2. Anteisotridecanoyl-CoA + Glycerol 3-phosphate => Coenzyme A + LysoPA(a-13:0/0:0); catalysed by Glycerol-3-phosphate acyltransferase (GPAM)
3. LysoPA(a-13:0/0:0) + Anteisotridecanoyl-CoA => PA(a-13:0/a-13:0) + Coenzyme A; catalysed by 1-Acyl-sn-glycerol-3-phosphate acyltransferase epsilon (AGPAT5)
4. Cytidine triphosphate + PA(a-13:0/a-13:0) => Pyrophosphate + CDP-DG(a-13:0/a-13:0); catalysed by Phosphatidate cytidylyltransferase 2 (CDS2)
5. CDP-DG(a-13:0/a-13:0) + Glycerol 3-phosphate => PGP(a-13:0/a-13:0) + Cytidine monophosphate; catalysed by CDP-diacylglycerol--glycerol-3-phosphate 3-phosphatidyltransferase, mitochondrial (PGS1)

References
PMID 16678169, PMID 21173190, PMID 22409430, PMID 16460752, PMID 24549054, PMID 7772607, PMID 14702039, PMID 17974005